One subsystem of BA (cumbof/muODE), a genome-scale metabolic model of an organism or community that the file does not name: 10 reactions and 3 genes.

- L-Malate ⇌ H2O + Fumarate in the cytosol. (S)-malate hydro-lyase (fumarate-forming) (EC 4.2.1.2), no gene assigned.
- Fumarate + Menaquinol 8 → Succinate + Menaquinone 8 in the cytosol. fumarate reductase (EC 1.3.5.1), encoded by AP009256_1_613.
- ATP + CoA + Succinate ⇌ Phosphate + ADP + Succinyl-CoA in the cytosol. Succinate:CoA ligase (ADP-forming) (EC 6.2.1.5), encoded by AP009256_1_835 and AP009256_1_836.
- Succinate + Ubiquinone-8 → Fumarate + Ubiquinol-8 in the cytosol. fumarate reductase complex (i.e. FRD, involved in anaerobic respiration, repressed in aerobic respiration) (EC 1.3.5.1), encoded by AP009256_1_613.
- Fumarate + 2-Demethylmenaquinol 8 → Succinate + 2-Demethylmenaquinone 8 in the cytosol. fumarate reductase (EC 1.3.5.1), encoded by AP009256_1_613.
- Succinate + Ubiquinone-6 → Fumarate + Ubiquinol-6 in the cytosol. Succinic dehydrogenase (EC 1.3.5.1), encoded by AP009256_1_613.
- Fumarate + Menaquinol6 → Succinate + Menaquinone6 in the cytosol. fumarate reductase (EC 1.3.5.1), encoded by AP009256_1_613.
- Fumarate [cytosol] + mql7 [extracellular space] ⇌ Succinate [cytosol] + Menaquinone 7 [extracellular space]. succinate dehydrogenase (menaquinol 7:0 proton) (EC 1.3.5.1), encoded by AP009256_1_613.
- Fumarate [cytosol] + methymenaquinol 7 [extracellular space] → Succinate [cytosol] + methylmenaquinone 7 [extracellular space]. succinate dehydrogenase (methylmenaquinol 7: 0proton) (EC 1.3.5.1), encoded by AP009256_1_613.
- H+ + ATP + CoA + Itaconate ⇌ Phosphate + ADP + Itaconyl-CoA in the cytosol. Itaconate:CoA ligase (ADP-forming) (EC 6.2.1.5), encoded by AP009256_1_835 and AP009256_1_836.

Subsystem: incomplete reductive TCA cycle